Pathway: Carbon metabolism - Kosakonia calanthes
KEGG pathway kca01200
Organism: Kosakonia calanthes (Prokaryotes > Bacteria > Enterobacteria > Kosakonia)
The steps and any description are KEGG's general ones. This genome's genes are matched to them by orthology.
Only part of this genome's gene assignments is listed here.
Class: Pathway map

Carbon metabolism is the most basic aspect of life. This map presents an overall view of central carbon metabolism, where the number of carbons is shown for each compound denoted by a circle, excluding a cofactor (CoA, CoM, THF, or THMPT) that is replaced by an asterisk. The map contains carbon utilization pathways of glycolysis (map00010), pentose phosphate pathway (map00030), and citrate cycle (map00020), and six known carbon fixation pathways (map00710 and map00720) as well as some pathways of methane metabolism (map00680). The six carbon fixation pathways are: (1) reductive pentose phosphate cycle (Calvin cycle) in plants and cyanobacteria that perform oxygenic photosynthesis, (2) reductive citrate cycle in photosynthetic green sulfur bacteria and some chemolithoautotrophs, (3) 3-hydroxypropionate bi-cycle in photosynthetic green nonsulfur bacteria, two variants of 4-hydroxybutyrate pathways in Crenarchaeota called (4) hydroxypropionate-hydroxybutyrate cycle and (5) dicarboxylate-hydroxybutyrate cycle, and (6) reductive acetyl-CoA pathway in methanogenic bacteria.

Glycolysis (Embden-Meyerhof pathway), glucose => pyruvate (module M00001, complete in this genome)
1) alpha-D-Glucose => alpha-D-Glucose 6-phosphate. ATP + alpha-D-Glucose <=> ADP + alpha-D-Glucose 6-phosphate (R01786, EC 2.7.1.2). Catalysed by glucokinase: glk (AAEY27_07000).
2) alpha-D-Glucose 6-phosphate <=> D-Fructose 6-phosphate (R13199, EC 5.3.1.9). Catalysed by glucose-6-phosphate isomerase: pgi (AAEY27_20730).
3) D-Fructose 6-phosphate => D-Fructose 1,6-bisphosphate. ATP + D-Fructose 6-phosphate <=> ADP + D-Fructose 1,6-bisphosphate (R00756, EC 2.7.1.11). Catalysed by 6-phosphofructokinase 1: pfkA (AAEY27_21710); 6-phosphofructokinase 2: pfkB (AAEY27_12735).
4) D-Fructose 1,6-bisphosphate <=> Glycerone phosphate + D-Glyceraldehyde 3-phosphate (R01068, EC 4.1.2.13). Catalysed by fructose-bisphosphate aldolase, class I: fbaB (AAEY27_07995).
5) Glycerone phosphate <=> D-Glyceraldehyde 3-phosphate. D-Glyceraldehyde 3-phosphate <=> Glycerone phosphate (R01015, EC 5.3.1.1). Catalysed by triosephosphate isomerase (TIM): tpiA (AAEY27_21690).
6) D-Glyceraldehyde 3-phosphate <=> 3-Phospho-D-glyceroyl phosphate. D-Glyceraldehyde 3-phosphate + Orthophosphate + NAD+ <=> 3-Phospho-D-glyceroyl phosphate + NADH + H+ (R01061, EC 1.2.1.12). Catalysed by glyceraldehyde 3-phosphate dehydrogenase (phosphorylating): gap (AAEY27_10135), gap (AAEY27_11065), gapA (AAEY27_12910).
7) 3-Phospho-D-glyceroyl phosphate <=> 3-Phospho-D-glycerate. ATP + 3-Phospho-D-glycerate <=> ADP + 3-Phospho-D-glyceroyl phosphate (R01512, EC 2.7.2.3). Catalysed by phosphoglycerate kinase: pgk (AAEY27_04090).
8) 3-Phospho-D-glycerate <=> 2-Phospho-D-glycerate. 2-Phospho-D-glycerate <=> 3-Phospho-D-glycerate (R01518, EC 5.4.2.11, 5.4.2.12). Catalysed by 2,3-bisphosphoglycerate-dependent phosphoglycerate mutase: gpmA (AAEY27_15135); 2,3-bisphosphoglycerate-independent phosphoglycerate mutase: gpmM (AAEY27_00740); 2,3-bisphosphoglycerate-dependent phosphoglycerate mutase: gpmB (AAEY27_18625).
9) 2-Phospho-D-glycerate <=> Phosphoenolpyruvate. 2-Phospho-D-glycerate <=> Phosphoenolpyruvate + H2O (R00658, EC 4.2.1.11). Catalysed by enolase 1/2/3: eno (AAEY27_17150), eno (AAEY27_17540).
10) Phosphoenolpyruvate => Pyruvate. ATP + Pyruvate <=> ADP + Phosphoenolpyruvate (R00200, EC 2.7.1.40). Catalysed by pyruvate kinase: pyk (AAEY27_09520), pykF (AAEY27_12525).

Citrate cycle, second carbon oxidation, 2-oxoglutarate => oxaloacetate (module M00011, complete in this genome)
1) 2-Oxoglutarate + Enzyme N6-(lipoyl)lysine => [Dihydrolipoyllysine-residue succinyltransferase] S-succinyldihydrolipoyllysine. 2-Oxoglutarate + Thiamin diphosphate <=> 3-Carboxy-1-hydroxypropyl-ThPP + CO2 (R00621, EC 1.2.4.2). Catalysed by 2-oxoglutarate dehydrogenase E1 component: sucA (AAEY27_15260). Then: 3-Carboxy-1-hydroxypropyl-ThPP + Enzyme N6-(lipoyl)lysine <=> [Dihydrolipoyllysine-residue succinyltransferase] S-succinyldihydrolipoyllysine + Thiamin diphosphate (R03316, EC 1.2.4.2). Catalysed by 2-oxoglutarate dehydrogenase E1 component: sucA. Alternatively: 2-Oxoglutarate + Enzyme N6-(lipoyl)lysine <=> [Dihydrolipoyllysine-residue succinyltransferase] S-succinyldihydrolipoyllysine + CO2 (R01700, EC 1.2.4.2). Catalysed by 2-oxoglutarate dehydrogenase E1 component: sucA.
2) [Dihydrolipoyllysine-residue succinyltransferase] S-succinyldihydrolipoyllysine => Succinyl-CoA + Enzyme N6-(dihydrolipoyl)lysine. Succinyl-CoA + Enzyme N6-(dihydrolipoyl)lysine <=> CoA + [Dihydrolipoyllysine-residue succinyltransferase] S-succinyldihydrolipoyllysine (R02570, EC 2.3.1.61). Catalysed by 2-oxoglutarate dehydrogenase E2 component (dihydrolipoamide succinyltransferase): odhB (AAEY27_15255).
3) Enzyme N6-(dihydrolipoyl)lysine => Enzyme N6-(lipoyl)lysine. Enzyme N6-(dihydrolipoyl)lysine + NAD+ <=> Enzyme N6-(lipoyl)lysine + NADH + H+ (R07618, EC 1.8.1.4). Catalysed by dihydrolipoyl dehydrogenase: lpdA (AAEY27_18130).
4) Succinyl-CoA <=> Succinate. ATP + Succinate + CoA <=> ADP + Orthophosphate + Succinyl-CoA (R00405, EC 6.2.1.5). Catalysed by succinyl-CoA synthetase alpha subunit: sucD (AAEY27_15245); succinyl-CoA synthetase beta subunit: sucC (AAEY27_15250).
5) Succinate <=> Fumarate. Quinone + Succinate <=> Hydroquinone + Fumarate (R02164, EC 1.3.5.1). Catalysed by succinate dehydrogenase flavoprotein subunit: sdhA (AAEY27_15270); succinate dehydrogenase iron-sulfur subunit: sdhB (AAEY27_15265); succinate dehydrogenase cytochrome b subunit: sdhC (AAEY27_15280); succinate dehydrogenase membrane anchor subunit: sdhD (AAEY27_15275); succinate dehydrogenase flavoprotein subunit: frdA (AAEY27_19980); succinate dehydrogenase subunit C: frdC (AAEY27_19990); succinate dehydrogenase subunit D: frdD (AAEY27_19995).
6) Fumarate <=> (S)-Malate. (S)-Malate <=> Fumarate + H2O (R01082, EC 4.2.1.2). Catalysed by fumarate hydratase, class I: fumA (AAEY27_10070), fumA (AAEY27_12230); fumarate hydratase, class II: fumC (AAEY27_12225).
7) (S)-Malate => Oxaloacetate. (S)-Malate + NAD+ <=> Oxaloacetate + NADH + H+ (R00342, EC 1.1.1.37). Catalysed by malate dehydrogenase: mdh (AAEY27_02515). Alternatively: (S)-Malate + Quinone <=> Oxaloacetate + Hydroquinone (R00361, EC 1.1.5.4). Catalysed by malate dehydrogenase (quinone): mqo (AAEY27_07605), mqo (AAEY27_10105).

Pentose phosphate pathway, oxidative phase, glucose-6P => ribulose-5P (module M00006, complete in this genome)
1) beta-D-Glucose 6-phosphate => D-Glucono-1,5-lactone 6-phosphate. beta-D-Glucose 6-phosphate + NADP+ <=> D-Glucono-1,5-lactone 6-phosphate + NADPH + H+ (R02736, EC 1.1.1.363, 1.1.1.49). Catalysed by glucose-6-phosphate 1-dehydrogenase: zwf (AAEY27_09530). Alternatively: beta-D-Glucose 6-phosphate + NAD+ <=> D-Glucono-1,5-lactone 6-phosphate + NADH + H+ (R10907, EC 1.1.1.363). Catalysed by glucose-6-phosphate 1-dehydrogenase: zwf.
2) D-Glucono-1,5-lactone 6-phosphate => 6-Phospho-D-gluconate. D-Glucono-1,5-lactone 6-phosphate + H2O <=> 6-Phospho-D-gluconate (R02035, EC 3.1.1.31). Catalysed by 6-phosphogluconolactonase: pgl (AAEY27_15075).
3) 6-Phospho-D-gluconate => D-Ribulose 5-phosphate. 6-Phospho-D-gluconate + NADP+ <=> D-Ribulose 5-phosphate + CO2 + NADPH + H+ (R01528, EC 1.1.1.44). Catalysed by 6-phosphogluconate dehydrogenase: gndA (AAEY27_08320). Alternatively: 6-Phospho-D-gluconate + NAD+ <=> D-Ribulose 5-phosphate + CO2 + NADH + H+ (R10221, EC 1.1.1.343). Catalysed by 6-phosphogluconate dehydrogenase: gndA.

Pentose phosphate pathway, non-oxidative phase, fructose-6P => ribose-5P (module M00007, complete in this genome)
1) D-Fructose 6-phosphate + D-Glyceraldehyde 3-phosphate <=> D-Erythrose 4-phosphate + D-Xylulose 5-phosphate (R01067, EC 2.2.1.1). Catalysed by transketolase: AAEY27_07315, AAEY27_15940.
2) D-Erythrose 4-phosphate + D-Fructose 6-phosphate <=> Sedoheptulose 7-phosphate + D-Glyceraldehyde 3-phosphate. Reaction R08575.
3) Sedoheptulose 7-phosphate + D-Glyceraldehyde 3-phosphate <=> D-Ribose 5-phosphate + D-Xylulose 5-phosphate (R01641, EC 2.2.1.1). Catalysed by transketolase: AAEY27_07315, AAEY27_15940.
4) D-Xylulose 5-phosphate <=> D-Ribulose 5-phosphate. D-Ribulose 5-phosphate <=> D-Xylulose 5-phosphate (R01529, EC 5.1.3.1). Catalysed by ribulose-phosphate 3-epimerase: rpe (AAEY27_01855).
5) D-Ribulose 5-phosphate <=> D-Ribose 5-phosphate. D-Ribose 5-phosphate <=> D-Ribulose 5-phosphate (R01056, EC 5.3.1.6). Catalysed by ribose 5-phosphate isomerase A: rpiA (AAEY27_04120); ribose 5-phosphate isomerase B: rpiB (AAEY27_13215).

Entner-Doudoroff pathway, glucose-6P => glyceraldehyde-3P + pyruvate (module M00008, complete in this genome)
1) beta-D-Glucose 6-phosphate => D-Glucono-1,5-lactone 6-phosphate. Reaction R02736 (zwf), as in step 1 of module M00006.
2) D-Glucono-1,5-lactone 6-phosphate => 6-Phospho-D-gluconate. Reaction R02035 (pgl), as in step 2 of module M00006.
3) 6-Phospho-D-gluconate => 2-Dehydro-3-deoxy-6-phospho-D-gluconate. 6-Phospho-D-gluconate <=> 2-Dehydro-3-deoxy-6-phospho-D-gluconate + H2O (R02036, EC 4.2.1.12). Catalysed by phosphogluconate dehydratase: edd (AAEY27_09535).
4) 2-Dehydro-3-deoxy-6-phospho-D-gluconate <=> D-Glyceraldehyde 3-phosphate + Pyruvate (R05605, EC 4.1.2.14). Catalysed by 2-dehydro-3-deoxyphosphogluconate aldolase / (4S)-4-hydroxy-2-oxoglutarate aldolase: kdgA (AAEY27_09540).

Glycine cleavage system (module M00621, complete in this genome)
1) Glycine + Lipoylprotein <=> [Protein]-S8-aminomethyldihydrolipoyllysine + CO2 (R03425, EC 1.4.4.2). Catalysed by glycine cleavage system P protein (glycine dehydrogenase): gcvP (AAEY27_04175).
2) [Protein]-S8-aminomethyldihydrolipoyllysine + Tetrahydrofolate <=> Dihydrolipoylprotein + 5,10-Methylenetetrahydrofolate + Ammonia (R04125, EC 2.1.2.10). Catalysed by glycine cleavage system T protein (aminomethyltransferase): gcvT (AAEY27_04165).
3) Dihydrolipoylprotein => Lipoylprotein. Dihydrolipoylprotein + NAD+ <=> Lipoylprotein + NADH + H+ (R03815, EC 1.8.1.4). Catalysed by dihydrolipoyl dehydrogenase: lpdA.
4) From the substrate of step 2: Glycine + Tetrahydrofolate => Ammonia + 5,10-Methylenetetrahydrofolate. Glycine + Tetrahydrofolate + NAD+ <=> 5,10-Methylenetetrahydrofolate + Ammonia + CO2 + NADH + H+ (R01221, EC 1.4.1.27). Catalysed by glycine cleavage system P protein (glycine dehydrogenase): gcvP; dihydrolipoyl dehydrogenase: lpdA; glycine cleavage system T protein (aminomethyltransferase): gcvT; glycine cleavage system H protein: gcvH (AAEY27_04170).

Glyoxylate cycle (module M00012, complete in this genome)
1) Acetyl-CoA + Oxaloacetate <=> Citrate. Reaction R00351.
2) Citrate => cis-Aconitate. Citrate <=> cis-Aconitate + H2O (R01325, EC 4.2.1.3). Catalysed by aconitate hydratase 2 / 2-methylisocitrate dehydratase: acnB (AAEY27_18115); aconitate hydratase A / 2-methylisocitrate dehydratase: acnA (AAEY27_10765).
3) cis-Aconitate => Isocitrate. Isocitrate <=> cis-Aconitate + H2O (R01900, EC 4.2.1.3). Catalysed by aconitate hydratase 2 / 2-methylisocitrate dehydratase: acnB; aconitate hydratase A / 2-methylisocitrate dehydratase: acnA.
4) Isocitrate => Glyoxylate. Isocitrate <=> Succinate + Glyoxylate (R00479, EC 4.1.3.1). Catalysed by isocitrate/methylisocitrate lyase: aceA (AAEY27_20820).
5) Acetyl-CoA + Glyoxylate <=> (S)-Malate. (S)-Malate + CoA <=> Acetyl-CoA + H2O + Glyoxylate (R00472, EC 2.3.3.9). Catalysed by malate synthase: aceB (AAEY27_20825).
6) (S)-Malate <=> Oxaloacetate. Reaction R00342 (mdh), as in step 7 of module M00011.

Pyruvate oxidation, pyruvate => acetyl-CoA (module M00307, complete in this genome)
1) Pyruvate + Thiamin diphosphate => 2-(alpha-Hydroxyethyl)thiamine diphosphate. Pyruvate + Thiamin diphosphate <=> 2-(alpha-Hydroxyethyl)thiamine diphosphate + CO2 (R00014, EC 1.2.4.1). Catalysed by pyruvate dehydrogenase E1 component: aceE (AAEY27_18140).
2) 2-(alpha-Hydroxyethyl)thiamine diphosphate + Enzyme N6-(lipoyl)lysine <=> [Dihydrolipoyllysine-residue acetyltransferase] S-acetyldihydrolipoyllysine + Thiamin diphosphate (R03270, EC 1.2.4.1). Catalysed by pyruvate dehydrogenase E1 component: aceE.
3) [Dihydrolipoyllysine-residue acetyltransferase] S-acetyldihydrolipoyllysine => Acetyl-CoA + Enzyme N6-(dihydrolipoyl)lysine. Acetyl-CoA + Enzyme N6-(dihydrolipoyl)lysine <=> CoA + [Dihydrolipoyllysine-residue acetyltransferase] S-acetyldihydrolipoyllysine (R02569, EC 2.3.1.12). Catalysed by pyruvate dehydrogenase E2 component (dihydrolipoyllysine-residue acetyltransferase): aceF (AAEY27_18135).
* Alternative to steps 1-3: Pyruvate => Acetyl-CoA. Pyruvate + CoA + NAD+ <=> Acetyl-CoA + CO2 + NADH + H+ (R00209, EC 1.2.1.104). Catalysed by pyruvate dehydrogenase E1 component: aceE; dihydrolipoyl dehydrogenase: lpdA; pyruvate dehydrogenase E2 component (dihydrolipoyllysine-residue acetyltransferase): aceF. Alternatively: 2 Reduced ferredoxin + Acetyl-CoA + CO2 + 2 H+ <=> 2 Oxidized ferredoxin + Pyruvate + CoA (R01196, EC 1.2.7.1). Catalysed by pyruvate-ferredoxin/flavodoxin oxidoreductase: nifJ (AAEY27_10960). Alternatively: Pyruvate + CoA + Oxidized flavodoxin <=> Acetyl-CoA + CO2 + Reduced flavodoxin (R10866, EC 1.2.8.1). Catalysed by pyruvate-ferredoxin/flavodoxin oxidoreductase: nifJ.
4) Enzyme N6-(dihydrolipoyl)lysine => Enzyme N6-(lipoyl)lysine. Reaction R07618 (lpdA), as in step 3 of module M00011.

Citrate cycle, first carbon oxidation, oxaloacetate => 2-oxoglutarate (module M00010, complete in this genome)
1) Oxaloacetate + Acetyl-CoA <=> Citrate. Reaction R00351.
2) Citrate => Isocitrate. Reaction R01325 (acnB, acnA), as in step 2 of module M00012. Then: Reaction R01900 (acnB, acnA), as in step 3 of module M00012. Alternatively: Citrate <=> Isocitrate (R01324, EC 4.2.1.3). Catalysed by aconitate hydratase 2 / 2-methylisocitrate dehydratase: acnB; aconitate hydratase A / 2-methylisocitrate dehydratase: acnA.
3) Isocitrate => 2-Oxoglutarate. Isocitrate + NADP+ <=> Oxalosuccinate + NADPH + H+ (R01899, EC 1.1.1.42). Catalysed by isocitrate dehydrogenase: icd (AAEY27_13100). Then: Oxalosuccinate <=> 2-Oxoglutarate + CO2 (R00268, EC 1.1.1.42). Catalysed by isocitrate dehydrogenase: icd. Alternatively: Isocitrate + NADP+ <=> 2-Oxoglutarate + CO2 + NADPH + H+ (R00267, EC 1.1.1.42). Catalysed by isocitrate dehydrogenase: icd.

Phosphate acetyltransferase-acetate kinase pathway, acetyl-CoA => acetate (module M00579, complete in this genome)
1) Acetyl-CoA <=> Acetyl phosphate. Acetyl-CoA + Orthophosphate <=> CoA + Acetyl phosphate (R00230, EC 2.3.1.8). Catalysed by phosphate acetyltransferase: pta (AAEY27_07325).
2) Acetyl phosphate <=> Acetate. ATP + Acetate <=> ADP + Acetyl phosphate (R00315, EC 2.7.2.1). Catalysed by acetate kinase: ackA (AAEY27_07330).

Reductive pentose phosphate cycle (Calvin cycle) (module M00165, partly present)
1) CO2 + D-Ribulose 1,5-bisphosphate => 3-Phospho-D-glycerate. Reaction R00024.
2) 3-Phospho-D-glycerate <=> 3-Phospho-D-glyceroyl phosphate. Reaction R01512 (pgk), as in step 7 of module M00001.
3) 3-Phospho-D-glyceroyl phosphate <=> D-Glyceraldehyde 3-phosphate. Reaction R01061 (gap, gapA), as in step 6 of module M00001.
4) D-Glyceraldehyde 3-phosphate <=> Glycerone phosphate. Reaction R01015 (tpiA), as in step 5 of module M00001.
5) D-Glyceraldehyde 3-phosphate + Glycerone phosphate <=> D-Fructose 1,6-bisphosphate. Reaction R01068 (fbaB), as in step 4 of module M00001.
6) D-Fructose 1,6-bisphosphate => D-Fructose 6-phosphate. D-Fructose 1,6-bisphosphate + H2O <=> D-Fructose 6-phosphate + Orthophosphate (R00762, EC 3.1.3.11). Catalysed by fructose-1,6-bisphosphatase II: glpX (AAEY27_21670); fructose-1,6-bisphosphatase I: fbp (AAEY27_19565).
7) D-Fructose 6-phosphate + D-Glyceraldehyde 3-phosphate <=> D-Erythrose 4-phosphate + D-Xylulose 5-phosphate. Reaction R01067 (AAEY27_07315, AAEY27_15940), as in step 1 of module M00007.
8) D-Erythrose 4-phosphate + Glycerone phosphate => Sedoheptulose 1,7-bisphosphate. Sedoheptulose 1,7-bisphosphate <=> Glycerone phosphate + D-Erythrose 4-phosphate (R01829, EC 4.1.2.13). Catalysed by fructose-bisphosphate aldolase, class I: fbaB.
9) From the product of step 7: D-Erythrose 4-phosphate + D-Fructose 6-phosphate <=> Sedoheptulose 7-phosphate + D-Glyceraldehyde 3-phosphate. Reaction R08575.
10) From the product of step 8: Sedoheptulose 1,7-bisphosphate => Sedoheptulose 7-phosphate. Reaction R01845.
11) Sedoheptulose 7-phosphate + D-Glyceraldehyde 3-phosphate <=> D-Ribose 5-phosphate + D-Xylulose 5-phosphate. Reaction R01641 (AAEY27_07315, AAEY27_15940), as in step 3 of module M00007.
12) D-Ribose 5-phosphate <=> D-Ribulose 5-phosphate. Reaction R01056 (rpiA, rpiB), as in step 5 of module M00007.
13) From the product of step 11: D-Xylulose 5-phosphate <=> D-Ribulose 5-phosphate. Reaction R01529 (rpe), as in step 4 of module M00007.
14) D-Ribulose 5-phosphate => D-Ribulose 1,5-bisphosphate. Reaction R01523.

Formaldehyde assimilation, serine pathway (module M00346, partly present)
1) Glycine => L-Serine. 5,10-Methylenetetrahydrofolate + Glycine + H2O <=> Tetrahydrofolate + L-Serine (R00945, EC 2.1.2.1). Catalysed by glycine hydroxymethyltransferase: glyA (AAEY27_06170).
2) L-Serine => Hydroxypyruvate. Reaction R00588.
3) Hydroxypyruvate => D-Glycerate. D-Glycerate + NAD+ <=> Hydroxypyruvate + NADH + H+ (R01388, EC 1.1.1.29). Catalysed by glycerate dehydrogenase: AAEY27_17160.
4) D-Glycerate => 2-Phospho-D-glycerate. Reaction R08572.
5) 2-Phospho-D-glycerate <=> Phosphoenolpyruvate. Reaction R00658 (eno), as in step 9 of module M00001.
6) Phosphoenolpyruvate => Oxaloacetate. Orthophosphate + Oxaloacetate <=> H2O + Phosphoenolpyruvate + CO2 (R00345, EC 4.1.1.31). Catalysed by phosphoenolpyruvate carboxylase: ppc (AAEY27_21570).
7) Oxaloacetate <=> (S)-Malate. Reaction R00342 (mdh), as in step 7 of module M00011.
8) (S)-Malate => L-Malyl-CoA. Reaction R01256.
9) L-Malyl-CoA <=> Glyoxylate. Reaction R00473.
10) Glyoxylate => Glycine. Reaction R00588.

Serine biosynthesis, glycerate-3P => serine (module M00020, partly present)
1) 3-Phospho-D-glycerate => 3-Phosphonooxypyruvate. 3-Phospho-D-glycerate + NAD+ <=> 3-Phosphonooxypyruvate + NADH + H+ (R01513, EC 1.1.1.95). Catalysed by D-3-phosphoglycerate dehydrogenase / 2-oxoglutarate reductase: serA (AAEY27_04125).
2) 3-Phosphonooxypyruvate => O-Phospho-L-serine. Reaction R04173.
3) O-Phospho-L-serine => L-Serine. O-Phospho-L-serine + H2O <=> L-Serine + Orthophosphate (R00582, EC 3.1.3.3). Catalysed by phosphoserine phosphatase: serB (AAEY27_18665).

Further reactions
* Acetyl-CoA => Malonyl-CoA. ATP + Acetyl-CoA + HCO3- <=> ADP + Orthophosphate + Malonyl-CoA (R00742, EC 6.4.1.2). Catalysed by acetyl-CoA carboxylase, biotin carboxylase subunit: accC (AAEY27_02395); acetyl-CoA carboxylase carboxyl transferase subunit beta: accD (AAEY27_07190); acetyl-CoA carboxylase biotin carboxyl carrier protein: accB (AAEY27_02400).
* 3-Hydroxypropionyl-CoA => Propenoyl-CoA. 3-Hydroxypropionyl-CoA <=> Propenoyl-CoA + H2O (R03045, EC 4.2.1.17). Catalysed by 3-hydroxyacyl-CoA dehydrogenase / enoyl-CoA hydratase / 3-hydroxybutyryl-CoA epimerase: fadJ (AAEY27_07100); 3-hydroxyacyl-CoA dehydrogenase / enoyl-CoA hydratase / 3-hydroxybutyryl-CoA epimerase / enoyl-CoA isomerase: fadB (AAEY27_21075).
* Crotonoyl-CoA <=> (S)-3-Hydroxybutanoyl-CoA. (S)-3-Hydroxybutanoyl-CoA <=> Crotonoyl-CoA + H2O (R03026, EC 4.2.1.17). Catalysed by 3-hydroxyacyl-CoA dehydrogenase / enoyl-CoA hydratase / 3-hydroxybutyryl-CoA epimerase: fadJ; 3-hydroxyacyl-CoA dehydrogenase / enoyl-CoA hydratase / 3-hydroxybutyryl-CoA epimerase / enoyl-CoA isomerase: fadB.
* (S)-3-Hydroxybutanoyl-CoA <=> Acetoacetyl-CoA. (S)-3-Hydroxybutanoyl-CoA + NAD+ <=> Acetoacetyl-CoA + NADH + H+ (R01975, EC 1.1.1.35). Catalysed by 3-hydroxyacyl-CoA dehydrogenase / enoyl-CoA hydratase / 3-hydroxybutyryl-CoA epimerase: fadJ; 3-hydroxyacyl-CoA dehydrogenase / enoyl-CoA hydratase / 3-hydroxybutyryl-CoA epimerase / enoyl-CoA isomerase: fadB.
* Acetate => Acetyl-CoA. ATP + Acetate + CoA <=> AMP + Diphosphate + Acetyl-CoA (R00235, EC 6.2.1.1). Catalysed by acetyl-CoA synthetase: acs (AAEY27_20395).
* CO2 => Formate. CO2 + Hydrogen <=> Formate (R12754, EC 1.17.98.5). Catalysed by formate dehydrogenase (hydrogenase) / hydrogen-dependent carbon dioxide reductase: fdhF (AAEY27_05090), fdhF (AAEY27_20380).
* 10-Formyltetrahydrofolate => 5,10-Methenyltetrahydrofolate. 5,10-Methenyltetrahydrofolate + H2O <=> 10-Formyltetrahydrofolate + H+ (R01655, EC 3.5.4.9). Catalysed by methylenetetrahydrofolate dehydrogenase (NADP+) / methenyltetrahydrofolate cyclohydrolase: folD (AAEY27_16195).
* 5,10-Methenyltetrahydrofolate => 5,10-Methylenetetrahydrofolate. 5,10-Methylenetetrahydrofolate + NADP+ <=> 5,10-Methenyltetrahydrofolate + NADPH (R01220, EC 1.5.1.5). Catalysed by methylenetetrahydrofolate dehydrogenase (NADP+) / methenyltetrahydrofolate cyclohydrolase: folD.
* 5,10-Methylenetetrahydrofolate => 5-Methyltetrahydrofolate. 5-Methyltetrahydrofolate + NAD+ <=> 5,10-Methylenetetrahydrofolate + NADH + H+ (R07168, EC 1.5.1.54). Catalysed by methylenetetrahydrofolate reductase (NADH): metF (AAEY27_21595).
* Oxaloacetate => Phosphoenolpyruvate. ATP + Oxaloacetate <=> ADP + Phosphoenolpyruvate + CO2 (R00341, EC 4.1.1.49). Catalysed by phosphoenolpyruvate carboxykinase (ATP): pckA (AAEY27_01775).
* (S)-Malate <=> Pyruvate + CO2. (S)-Malate + NADP+ <=> Pyruvate + CO2 + NADPH + H+ (R00216, EC 1.1.1.40). Catalysed by malate dehydrogenase (oxaloacetate-decarboxylating)(NADP+): maeB (AAEY27_06610).
* L-Serine => O-Acetyl-L-serine. L-Serine + Acetyl-CoA <=> O-Acetyl-L-serine + CoA (R00586, EC 2.3.1.30). Catalysed by serine O-acetyltransferase: cysE (AAEY27_00765).
* D-Ribose 5-phosphate <=> 5-Phospho-alpha-D-ribose 1-diphosphate. ATP + D-Ribose 5-phosphate <=> AMP + 5-Phospho-alpha-D-ribose 1-diphosphate (R01049, EC 2.7.6.1). Catalysed by ribose-phosphate pyrophosphokinase: prs (AAEY27_10405).
* (Z)-But-2-ene-1,2,3-tricarboxylate <=> (2S,3R)-3-Hydroxybutane-1,2,3-tricarboxylate. (2S,3R)-3-Hydroxybutane-1,2,3-tricarboxylate <=> (Z)-But-2-ene-1,2,3-tricarboxylate + H2O (R04425, EC 4.2.1.99). Catalysed by aconitate hydratase 2 / 2-methylisocitrate dehydratase: acnB; aconitate hydratase A / 2-methylisocitrate dehydratase: acnA.
* 2-Oxoglutarate => Succinyl-CoA. 2-Oxoglutarate + CoA + NAD+ <=> Succinyl-CoA + CO2 + NADH + H+ (R08549, EC 1.2.1.105). Catalysed by 2-oxoglutarate dehydrogenase E1 component: sucA; dihydrolipoyl dehydrogenase: lpdA; 2-oxoglutarate dehydrogenase E2 component (dihydrolipoamide succinyltransferase): odhB.
* alpha-D-Glucose 6-phosphate <=> beta-D-Fructose 6-phosphate (R02740, EC 5.3.1.9). Catalysed by glucose-6-phosphate isomerase: pgi.
* L-Serine => Ammonia + Pyruvate. L-Serine <=> Pyruvate + Ammonia (R00220, EC 4.3.1.17). Catalysed by L-serine dehydratase: AAEY27_17625.
* Formate => CO2. Formate + NAD+ <=> H+ + CO2 + NADH (R00519, EC 1.17.1.9). Catalysed by formate dehydrogenase major subunit: fdnG (AAEY27_21875); formate dehydrogenase iron-sulfur subunit: fdxH (AAEY27_21880); formate dehydrogenase subunit gamma: fdoI (AAEY27_21885).
* D-Gluconic acid => 6-Phospho-D-gluconate. ATP + D-Gluconic acid <=> ADP + 6-Phospho-D-gluconate (R01737, EC 2.7.1.12). Catalysed by gluconokinase: gntK (AAEY27_01610).
* Formaldehyde => Formate. S-Formylglutathione + H2O <=> Formate + Glutathione (R00527, EC 3.1.2.12). Catalysed by S-formylglutathione hydrolase: fghA (AAEY27_07755).

Modules complete in this genome
* Cysteine biosynthesis, serine => cysteine (M00021)
* Citrate cycle, first carbon oxidation, oxaloacetate => 2-oxoglutarate (M00010)
* Citrate cycle, second carbon oxidation, 2-oxoglutarate => oxaloacetate (M00011)
* Glyoxylate cycle (M00012)
* Glycolysis, core module involving three-carbon compounds (M00002)
* PRPP biosynthesis, ribose-5P => PRPP (M00005)
* Pentose phosphate pathway, oxidative phase, glucose-6P => ribulose-5P (M00006)
* Glycolysis (Embden-Meyerhof pathway), glucose => pyruvate (M00001)
* Pentose phosphate pathway, non-oxidative phase, fructose-6P => ribose-5P (M00007)
* Entner-Doudoroff pathway, glucose-6P => glyceraldehyde-3P + pyruvate (M00008)
* Glycine cleavage system (M00621)
* Phosphate acetyltransferase-acetate kinase pathway, acetyl-CoA => acetate (M00579)
* CAM (Crassulacean acid metabolism), dark (M00168)
* Pyruvate oxidation, pyruvate => acetyl-CoA (M00307)
